Butanoate metabolism in Streptococcus dysgalactiae subsp. equisimilis AC-2713
Subsystem of Path2Models BMID000000142589, a genome-scale metabolic model of Streptococcus dysgalactiae subsp. equisimilis AC-2713. It holds 12 reactions and 14 genes.
The model assigns no subsystems; reactions are grouped by the KEGG pathway of their KEGG reaction, so a group may be only a fragment of its pathway. Arrows are two-way because the pipeline did not curate directions.

1. acetyl-CoA:acetoacetyl-CoA C-acetyltransferase (thioester-hydrolysing, carboxymethyl-forming), EC 2.3.3.10, 4.1.3.5
   H(+) + CoA + (3S)-3-hydroxy-3-methylglutaryl-CoA(5-) <-> acetoacetyl-CoA(4-) + H2O + acetyl-CoA(4-)  (intracellular)
   Genes: SDSE_0880

2. (S)-3-Hydroxybutanoyl-CoA:NAD+ oxidoreductase, EC 1.1.1.157, 1.1.1.211, 1.1.1.35
   H(+) + NADH(2-) + acetoacetyl-CoA(4-) <-> (S)-3-hydroxybutanoyl-CoA(4-) + NAD(+)  (intracellular)
   Genes: SDSE_1752

3. (S)-3-Hydroxybutanoyl-CoA:NADP+ oxidoreductase, EC 1.1.1.157, 1.1.1.35
   H(+) + acetoacetyl-CoA(4-) + NADPH <-> (S)-3-hydroxybutanoyl-CoA(4-) + NADP(+)  (intracellular)
   Genes: SDSE_1752

4. Succinate-semialdehyde:NADP+ oxidoreductase, EC 1.2.1.16, 1.2.1.79
   2 H(+) + succinate(2-) + NADPH <-> 4-oxobutanoate + H2O + NADP(+)  (intracellular)
   Genes: SDSE_1177

5. Succinate-semialdehyde:NAD+ oxidoreductase, EC 1.2.1.16, 1.2.1.24
   2 H(+) + NADH(2-) + succinate(2-) <-> 4-oxobutanoate + H2O + NAD(+)  (intracellular)
   Genes: SDSE_1177

6. (R)-3-Hydroxybutanoate:NAD+ oxidoreductase, EC 1.1.1.30
   (R)-3-hydroxybutanoate + NAD(+) <-> H(+) + NADH(2-) + acetoacetate  (intracellular)
   Genes: SDSE_1798

7. butanal:NAD+ oxidoreductase (CoA-acylating), EC 1.2.1.10, 1.2.1.57
   H(+) + NADH(2-) + butanoyl-CoA <-> butanal + CoA + NAD(+)  (intracellular)
   Genes: SDSE_0066

8. Acetyl-CoA:acetyl-CoA C-acetyltransferase, EC 2.3.1.16, 2.3.1.9
   CoA + acetoacetyl-CoA(4-) <-> 2 acetyl-CoA(4-)  (intracellular)
   Genes: SDSE_0591 or SDSE_1795

9. Acetyl-CoA:formate C-acetyltransferase, EC 1.97.1.4, 2.3.1.54
   CoA + pyruvate <-> acetyl-CoA(4-) + formate  (intracellular)
   Genes: SDSE_0178 or SDSE_1982 or SDSE_1222 or SDSE_1224 or SDSE_1225 or SDSE_1226

10. Butanoyl-CoA:acetate CoA-transferase, EC 2.8.3.8
   acetyl-CoA(4-) + butyrate <-> butanoyl-CoA + acetate  (intracellular)
   Genes: SDSE_1796

11. Butanoate:CoA ligase (AMP-forming), EC 6.2.1.2, 6.2.1.30
   diphosphate(3-) + AMP + butanoyl-CoA <-> CoA + ATP + butyrate  (intracellular)
   Genes: SDSE_1796

12. pyruvate:ferredoxin 2-oxidoreductase (CoA-acetylating), EC 1.2.7.-, 1.2.7.1
   H(+) + CO(2) + reduced ferredoxin + acetyl-CoA(4-) <-> CoA + oxidized ferredoxin + pyruvate  (intracellular)
   Genes: SDSE_0178 or SDSE_1222 or SDSE_1224 or SDSE_1225 or SDSE_1226 or SDSE_1982

Genes: SDSE_1752, SDSE_0591, SDSE_1795, SDSE_0880, SDSE_1798, SDSE_1177, SDSE_0178, SDSE_1982, SDSE_1222, SDSE_1224, SDSE_1225, SDSE_1226, SDSE_0066, SDSE_1796